Glyoxylate and dicarboxylate metabolism in Lactobacillus salivarius CECT 5713
Subsystem of AGORA2 Lactobacillus salivarius CECT 5713, a genome-scale metabolic model of Lactobacillus salivarius CECT 5713, version 2.01. It holds 7 reactions and 10 genes.
Reactions are grouped by the subsystem they have in other AGORA2 strains.

1. 3-Ethylmalate glyoxylate-lyase (CoA-butanoylating)
   3-Ethylmalate + CoA + H+ <-> Butanoyl-CoA + glyoxylate + H2O  (cytoplasm)
   Genes: WP_014568617.1 or WP_014568162.1

2. Glycolate dehydrogenase (NAD), EC 1.1.1.26
   glyoxylate + H+ + NADH -> glycolate + NAD+  (cytoplasm)
   Genes: PTA89_RS05615 [WP_011476165.1]

3. Glycoaldehyde:CO2 ligase, EC 4.1.1.40
   CO2 + glycolaldehyde -> H+ + 3-hydroxypyruvate  (cytoplasm)
   Genes: WP_041822601.1 or HN6_RS00675

4. Phosphoglycolate Phosphatase, EC 3.1.3.18
   2-phosphonatoglycolate(3-) + H2O -> glycolate + phosphate  (cytoplasm)
   Genes: HN6_RS07970 or WP_014568377.1

5. tartronate semialdehyde reductase irreversible
   2-Hydroxy-3-oxopropanoate + H+ + NADH -> D-glycerate + NAD+  (cytoplasm)
   Genes: HN6_RS00050 or HN6_RS00050

6. Glycerate Kinase, EC 2.7.1.165, 2.7.1.31
   ATP + D-glycerate -> D-Glycerate 2-phosphate + ADP + H+  (cytoplasm)
   Genes: HN6_RS08860 or WP_014568821.1

7. tartronate semialdehyde reductase, NADP, EC 1.1.1.60
   2-Hydroxy-3-oxopropanoate + H+ + NADPH <-> D-glycerate + NADP+  (cytoplasm)
   Genes: HN6_RS00050 or HN6_RS00050